# Cardiolipin Biosynthesis CL(8:0/8:0/18:2(9Z,11Z)/a-21:0) (SMP0288531)

Organism: Homo sapiens
Category: Metabolite Pathway / Metabolic

## Summary
Cardiolipin (CL) is an important component of the inner mitochondrial membrane where it constitutes about 20% of the total lipid composition. It is essential for the optimal function of numerous enzymes that are involved in mitochondrial energy metabolism (Wikipedia). Cardiolipin biosynthesis occurs mainly in the mitochondria, but there also exists an alternative synthesis route for CDP-diacylglycerol that takes place in the endoplasmic reticulum. This second route may supplement this pathway. All membrane-localized enzymes are coloured dark green in the image. First, dihydroxyacetone phosphate (or glycerone phosphate) from glycolysis is used by the cytosolic enzyme glycerol-3-phosphate dehydrogenase [NAD(+)] to synthesize sn-glycerol 3-phosphate. Second, the mitochondrial outer membrane enzyme glycerol-3-phosphate acyltransferase esterifies an acyl-group to the sn-1 position of sn-glycerol 3-phosphate to form 1-acyl-sn-glycerol 3-phosphate (lysophosphatidic acid or LPA). Third, the enzyme 1-acyl-sn-glycerol-3-phosphate acyltransferase converts LPA into phosphatidic acid (PA or 1,2-diacyl-sn-glycerol 3-phosphate) by esterifying an acyl-group to the sn-2 position of the glycerol backbone. PA is then transferred to the inner mitochondrial membrane to continue cardiolipin synthesis. Fourth, magnesium-dependent phosphatidate cytidylyltransferase catalyzes the conversion of PA into CDP-diacylglycerol. Fifth, CDP-diacylglycerol--glycerol-3-phosphate 3-phosphatidyltransferase synthesizes phosphatidylglycerophosphate (PGP). Sixth, phosphatidylglycerophosphatase and protein-tyrosine phosphatase dephosphorylates PGP to form phosphatidylglycerol (PG). Last, cardiolipin synthase catalyzes the synthesis of cardiolipin by transferring a phosphatidyl group from a second CDP-diacylglycerol to PG. It requires a divalent metal cation cofactor.

## Reactions among these elements
1. Dihydroxyacetone phosphate + NADH => Glycerol 3-phosphate + NAD; enzyme: Glycerol-3-phosphate dehydrogenase [NAD(+)], cytoplasmic (GPD1)
2. Octanoyl-CoA + Glycerol 3-phosphate => Coenzyme A + LysoPA(8:0/0:0); enzyme: Glycerol-3-phosphate acyltransferase (GPAM)
3. LysoPA(8:0/0:0) + Octanoyl-CoA => Coenzyme A + PA(8:0/8:0); enzyme: 1-Acyl-sn-glycerol-3-phosphate acyltransferase epsilon

## Proteins
Glycerol-3-phosphate dehydrogenase [NAD(+)], cytoplasmic (GPD1, P21695); 1-Acyl-sn-glycerol-3-phosphate acyltransferase epsilon (AGPAT5, Q9NUQ2); Phosphatidate cytidylyltransferase 2 (CDS2, O95674); CDP-diacylglycerol--glycerol-3-phosphate 3-phosphatidyltransferase, mitochondrial (PGS1, Q32NB8); Phosphatidylglycerophosphatase and protein-tyrosine phosphatase 1 (PTPMT1, Q8WUK0); Cardiolipin synthase (CRLS1, Q9UJA2); Glycerol-3-phosphate acyltransferase

## Genes in the diagram
GPAM

## Metabolites
CDP-DG(18:2(9Z,11Z)/a-21:0); Coenzyme A; Cytidine monophosphate; Cytidine triphosphate; Dihydroxyacetone phosphate; Glycerol 3-phosphate; Hydrogen Ion; LysoPA(8:0/0:0); NAD; NADH; Octanoyl-CoA; PA(8:0/8:0); PG(16:0/16:0); Phosphate; Pyrophosphate; Water

## References
PMID 16678169, PMID 21173190, PMID 22409430, PMID 18238778, PMID 16460752, PMID 24549054, PMID 7772607, PMID 14702039, PMID 17974005